# Cardiolipin Biosynthesis CL(14:0/22:6(4Z,7Z,10Z,13Z,16Z,19Z)/20:2(11Z,14Z)/22:6(4Z,7Z,10Z,13Z,16Z,19Z)) (SMP0299470)

Organism: Mus musculus
Category: Metabolite Pathway / Metabolic

## Summary
Cardiolipin (CL) is an important component of the inner mitochondrial membrane where it constitutes about 20% of the total lipid composition. It is essential for the optimal function of numerous enzymes that are involved in mitochondrial energy metabolism (Wikipedia). Cardiolipin biosynthesis occurs mainly in the mitochondria, but there also exists an alternative synthesis route for CDP-diacylglycerol that takes place in the endoplasmic reticulum. This second route may supplement this pathway. All membrane-localized enzymes are coloured dark green in the image. First, dihydroxyacetone phosphate (or glycerone phosphate) from glycolysis is used by the cytosolic enzyme glycerol-3-phosphate dehydrogenase [NAD(+)] to synthesize sn-glycerol 3-phosphate. Second, the mitochondrial outer membrane enzyme glycerol-3-phosphate acyltransferase esterifies an acyl-group to the sn-1 position of sn-glycerol 3-phosphate to form 1-acyl-sn-glycerol 3-phosphate (lysophosphatidic acid or LPA). Third, the enzyme 1-acyl-sn-glycerol-3-phosphate acyltransferase converts LPA into phosphatidic acid (PA or 1,2-diacyl-sn-glycerol 3-phosphate) by esterifying an acyl-group to the sn-2 position of the glycerol backbone. PA is then transferred to the inner mitochondrial membrane to continue cardiolipin synthesis. Fourth, magnesium-dependent phosphatidate cytidylyltransferase catalyzes the conversion of PA into CDP-diacylglycerol. Fifth, CDP-diacylglycerol--glycerol-3-phosphate 3-phosphatidyltransferase synthesizes phosphatidylglycerophosphate (PGP). Sixth, phosphatidylglycerophosphatase and protein-tyrosine phosphatase dephosphorylates PGP to form phosphatidylglycerol (PG). Last, cardiolipin synthase catalyzes the synthesis of cardiolipin by transferring a phosphatidyl group from a second CDP-diacylglycerol to PG. It requires a divalent metal cation cofactor.

## References
PMID 3027100, PMID 3755721, PMID 3015943, PMID 1721057, PMID 16682971, PMID 16141072